A KEGG organism pathway
Organism: Burkholderiales bacterium GJ-E10 (Prokaryotes > Bacteria > Betaproteobacteria > unclassified Burkholderiales)
Derived from the reference map by orthology, which does not show that the pathway is active here.
Only part of this genome's gene assignments is listed here.

## Reactions
  Chorismate => Anthranilate. Chorismate + L-Glutamine <=> Anthranilate + Pyruvate + L-Glutamate (R00986, EC 4.1.3.27). Catalysed by anthranilate synthase component I: E1O_03190; anthranilate synthase component II: E1O_02940.

Name of this pathway: Phenazine biosynthesis - Burkholderiales bacterium GJ-E10
KEGG pathway bbag00405
Class: Metabolism > Biosynthesis of other secondary metabolites
